Transport in Pseudomonas putida KT2440 (part 1 of 2)
Subsystem of Pseudomonas_SEED_model (SystemsBioinformatics/pub-data), a genome-scale metabolic model of Pseudomonas putida KT2440. It holds 143 reactions and 179 genes.
The model file names no subsystems; reactions are grouped by the subsystem or pathway that their identifiers have in BiGG, VMH, KEGG or MetaCyc, so a group may be only a fragment of its pathway.

1. Transport of dicarboxylates extracellular, EC 2.A.56.-.-
   H+ [extracellular_0] + Fumarate [extracellular_0] ⇌ H+ [cytosol_0] + Fumarate [cytosol_0]
   Genes: PP_1169 or PP_2056
   Note: PROTEIN_ASSOCIATION:(PP_1169 or PP_2056)

2. nitrite transport in via proton symport reversible
   H+ [extracellular_0] + Nitrite [extracellular_0] ⇌ H+ [cytosol_0] + Nitrite [cytosol_0]
   Genes: PP_2092
   Note: PROTEIN_ASSOCIATION:PP_2092

3. Nitrate reductase Menaquinol 8 periplasm
   2 H+ [cytosol_0] + Menaquinol 8 [cytosol_0] + Nitrate [cytosol_0] ⇌ 2 H+ [extracellular_0] + H2O [cytosol_0] + Nitrite [cytosol_0] + Menaquinone 8 [cytosol_0]
   Genes: PP_3175 or PP_1705
   Note: PROTEIN_ASSOCIATION:(PP_3175 or PP_1705)

4. TRANS RXN4LZ 7041ce
   Urea [extracellular_0] ⇌ Urea [cytosol_0]
   Genes: PP_4302
   Note: PROTEIN_ASSOCIATION:PP_4302

5. hydrogenase ubiquinone 8 2 protons periplasm, EC 1.18.99.1
   2 H+ [cytosol_0] + H2 [cytosol_0] + Ubiquinone-8 [cytosol_0] → 2 H+ [extracellular_0] + Ubiquinol-8 [cytosol_0]
   Genes: unknown genes and PP_4651 and unknown genes
   Note: PROTEIN_ASSOCIATION:(Unknown and Unknown and Unknown and Unknown and Unknown and PP_4651 and Unknown and Unknown and Unknown and Unknown)

6. Transport of succinate extracellular, EC 2.A.56.-.-
   H+ [extracellular_0] + Succinate [extracellular_0] ⇌ H+ [cytosol_0] + Succinate [cytosol_0]
   Genes: PP_1169 or PP_2056
   Note: PROTEIN_ASSOCIATION:(PP_1169 or PP_2056)

7. L methionine R oxide transport via ABC system
   ATP [cytosol_0] + H2O [cytosol_0] + L-methionine R-oxide [extracellular_0] → H+ [cytosol_0] + ADP [cytosol_0] + Phosphate [cytosol_0] + L-methionine R-oxide [cytosol_0]
   Genes: (PP_0112 or PP_0221 or PP_5165) and PP_4927 and (PP_0219 or PP_0113)
   Note: PROTEIN_ASSOCIATION:((PP_0112 or PP_0221 or PP_5165) and PP_4927 and (PP_0219 or PP_0113))

8. Lead Pb plus 2 ABC transporter
   ATP [cytosol_0] + H2O [cytosol_0] + Pb [cytosol_0] → H+ [cytosol_0] + ADP [cytosol_0] + Phosphate [cytosol_0] + Pb [extracellular_0]
   Genes: PP_5139 or PP_0041 or PP_0586
   Note: PROTEIN_ASSOCIATION:(PP_5139 or PP_0041 or PP_0586)

9. TRANS RXNBWI 115637cemaizeexpGLY, EC 2.A.3.1.-
   H+ [extracellular_0] + Glycine [extracellular_0] ⇌ H+ [cytosol_0] + Glycine [cytosol_0]
   Genes: PP_4840
   Note: PROTEIN_ASSOCIATION:PP_4840

10. arsenobetaine transport in via proton symport
   H+ [extracellular_0] + ARSENOBETAINE [extracellular_0] ⇌ H+ [cytosol_0] + ARSENOBETAINE [cytosol_0]
   Genes: PP_3628
   Note: PROTEIN_ASSOCIATION:PP_3628

11. oligopeptide transporting ATPase, EC 3.6.3.23, 3.A.1.5.-
   ATP [cytosol_0] + H2O [cytosol_0] + L-alanylglycine [extracellular_0] → H+ [cytosol_0] + ADP [cytosol_0] + Phosphate [cytosol_0] + L-alanylglycine [cytosol_0]
   Genes: (PP_0882 or PP_0884 or PP_0885) or PP_4458
   Note: PROTEIN_ASSOCIATION:((PP_0882 or PP_0884 or PP_0885) or PP_4458)

12. Dipeptide transport via ABC system ala thr, EC 3.A.1.5.-
   ATP [cytosol_0] + H2O [cytosol_0] + ala-L-Thr-L [extracellular_0] → H+ [cytosol_0] + ADP [cytosol_0] + Phosphate [cytosol_0] + ala-L-Thr-L [cytosol_0]
   Genes: (PP_0885 or PP_0884 or PP_0882) or PP_4458
   Note: PROTEIN_ASSOCIATION:((PP_0885 or PP_0884 or PP_0882) or PP_4458)

13. phosphate ABC transporter permease protein
   PPi [cytosol_0] + H+ [cytosol_0] → H+ [extracellular_0] + PPi [extracellular_0]
   Genes: PP_4103 or PP_1373
   Note: PROTEIN_ASSOCIATION:(PP_4103 or PP_1373)

14. Dipeptide transport via ABC system ala glu, EC 3.A.1.5.-
   ATP [cytosol_0] + H2O [cytosol_0] + ala-L-glu-L [extracellular_0] → H+ [cytosol_0] + ADP [cytosol_0] + Phosphate [cytosol_0] + ala-L-glu-L [cytosol_0]
   Genes: (PP_0882 or PP_0885 or PP_0884) or PP_4458
   Note: PROTEIN_ASSOCIATION:((PP_0882 or PP_0885 or PP_0884) or PP_4458)

15. salicin transport via PEP Pyr PTS
   Phosphoenolpyruvate [cytosol_0] + Salicin [extracellular_0] ⇌ Pyruvate [cytosol_0] + Salicin-6P [cytosol_0]
   Genes: PP_0793 and unknown genes
   Note: PROTEIN_ASSOCIATION:(PP_0793 and Unknown and Unknown and Unknown and Unknown)

16. D glucosamine transport via PEP Pyr PTS
   Phosphoenolpyruvate [cytosol_0] + GLUM [extracellular_0] ⇌ Pyruvate [cytosol_0] + D-Glucosamine phosphate [cytosol_0]
   Genes: PP_0793 and unknown gene
   Note: PROTEIN_ASSOCIATION:(PP_0793 and Unknown)

17. D fructose transport via PEP Pyr PTS
   Phosphoenolpyruvate [cytosol_0] + D-Fructose [extracellular_0] ⇌ Pyruvate [cytosol_0] + D-fructose-1-phosphate [cytosol_0]
   Genes: PP_0795 and unknown gene and PP_0795 and PP_0793 and PP_0793
   Note: PROTEIN_ASSOCIATION:(PP_0795 and Unknown and PP_0795 and PP_0793 and PP_0793)

18. mannitol transport via PEP Pyr PTS
   Phosphoenolpyruvate [cytosol_0] + D-Mannitol [extracellular_0] ⇌ Pyruvate [cytosol_0] + D-mannitol-1-phosphate [cytosol_0]
   Genes: unknown genes and PP_0793
   Note: PROTEIN_ASSOCIATION:(Unknown and Unknown and Unknown and Unknown and PP_0793)

19. maltose transport via PEP Pyr PTS
   Phosphoenolpyruvate [cytosol_0] + Maltose [extracellular_0] ⇌ Pyruvate [cytosol_0] + maltose-6-phosphate [cytosol_0]
   Genes: unknown genes and PP_0793
   Note: PROTEIN_ASSOCIATION:(Unknown and Unknown and Unknown and PP_0793)

20. sucrose transport via PEP Pyr PTS
   Phosphoenolpyruvate [cytosol_0] + Sucrose [extracellular_0] ⇌ Pyruvate [cytosol_0] + 6-Phosphosucrose [cytosol_0]
   Genes: unknown genes and PP_0793
   Note: PROTEIN_ASSOCIATION:(Unknown and Unknown and Unknown and PP_0793)

21. Galactitol transport via PEP Pyr PTS
   Phosphoenolpyruvate [cytosol_0] + Dulcose [extracellular_0] ⇌ Pyruvate [cytosol_0] + Galactitol 1-phosphate [cytosol_0]
   Genes: unknown genes and PP_0793
   Note: PROTEIN_ASSOCIATION:(Unknown and Unknown and Unknown and Unknown and PP_0793)

22. N Acetyl D glucosamine transport via PEP Pyr PTS
   Phosphoenolpyruvate [cytosol_0] + N-Acetyl-D-glucosamine [extracellular_0] ⇌ Pyruvate [cytosol_0] + N-Acetyl-D-glucosamine 6-phosphate [cytosol_0]
   Genes: unknown gene and PP_0793 and unknown genes
   Note: PROTEIN_ASSOCIATION:(Unknown and PP_0793 and Unknown and Unknown)

23. arbutin transport via PEP Pyr PTS
   Phosphoenolpyruvate [cytosol_0] + Ursin [extracellular_0] ⇌ Pyruvate [cytosol_0] + Arbutin-6P [cytosol_0]
   Genes: unknown genes and PP_0793
   Note: PROTEIN_ASSOCIATION:(Unknown and Unknown and Unknown and Unknown and PP_0793)

24. D sorbitol transport via PEP Pyr PTS periplasm
   Phosphoenolpyruvate [cytosol_0] + Sorbitol [extracellular_0] ⇌ Pyruvate [cytosol_0] + Sorbitol 6-phosphate [cytosol_0]
   Genes: unknown gene and PP_0793 and unknown genes
   Note: PROTEIN_ASSOCIATION:(Unknown and PP_0793 and Unknown and Unknown and Unknown)

25. D mannose transport via PEP Pyr PTS
   Phosphoenolpyruvate [cytosol_0] + D-Mannose [extracellular_0] ⇌ Pyruvate [cytosol_0] + D-mannose-6-phosphate [cytosol_0]
   Genes: unknown gene and PP_0793 and unknown genes
   Note: PROTEIN_ASSOCIATION:(Unknown and PP_0793 and Unknown and Unknown and Unknown)

26. D glucose transport via PEP Pyr PTS
   Phosphoenolpyruvate [cytosol_0] + D-Glucose [extracellular_0] ⇌ Pyruvate [cytosol_0] + D-glucose-6-phosphate [cytosol_0]
   Genes: unknown genes and PP_0793 and unknown gene
   Note: PROTEIN_ASSOCIATION:(Unknown and Unknown and Unknown and PP_0793 and Unknown)

27. trehalose transport via PEP Pyr PTS
   Phosphoenolpyruvate [cytosol_0] + TRHL [extracellular_0] ⇌ Pyruvate [cytosol_0] + Trehalose 6-phosphate [cytosol_0]
   Genes: unknown genes and PP_0793
   Note: PROTEIN_ASSOCIATION:(Unknown and Unknown and Unknown and PP_0793)

28. Cadmium translocating P type ATPase, EC 3.6.3.3, 3.6.3.46, 3.A.3.-.-
   ATP [cytosol_0] + H2O [cytosol_0] + Cd2+ [cytosol_0] → H+ [cytosol_0] + ADP [cytosol_0] + Phosphate [cytosol_0] + Cd2+ [extracellular_0]
   Genes: PP_0586 or PP_0041 or PP_5139
   Note: PROTEIN_ASSOCIATION:(PP_0586 or PP_0041 or PP_5139)

29. cadminum transport out via antiport
   H+ [extracellular_0] + Cd2+ [cytosol_0] + K+ [extracellular_0] ⇌ H+ [cytosol_0] + Cd2+ [extracellular_0] + K+ [cytosol_0]
   Genes: PP_0026
   Note: PROTEIN_ASSOCIATION:PP_0026

30. ABC 5 RXNcp, EC 3.6.3.33
   ATP [cytosol_0] + H2O [cytosol_0] + Cbl [extracellular_0] → H+ [cytosol_0] + ADP [cytosol_0] + Phosphate [cytosol_0] + Cbl [cytosol_0]
   Genes: unknown gene and (PP_3330 or PP_0525) and unknown genes
   Note: PROTEIN_ASSOCIATION:(Unknown and (PP_3330 or PP_0525) and Unknown and Unknown)

31. TRANS RXNBWI 115401cemaizeexpOH
   H2O [cytosol_0] → H2O [extracellular_0]
   Genes: unknown gene
   Note: PROTEIN_ASSOCIATION:Unknown

32. Na plus glutamate symport
   Na+ [extracellular_0] + L-Glutamate [extracellular_0] ⇌ L-Glutamate [cytosol_0] + Na+ [cytosol_0]
   Genes: PP_0996
   Note: PROTEIN_ASSOCIATION:PP_0996

33. Glucose dehydrogenase ubiquinone 8 as acceptor periplasm
   H2O [cytosol_0] + D-Glucose [cytosol_0] + Ubiquinone-8 [extracellular_0] → H+ [cytosol_0] + GLCN [cytosol_0] + Ubiquinol-8 [extracellular_0]
   Genes: PP_2198 or PP_1444
   Note: PROTEIN_ASSOCIATION:(PP_2198 or PP_1444)

34. TRANS RXNBWI 115531ce
   H+ [extracellular_0] + Glycerol-3-phosphate [extracellular_0] ⇌ H+ [cytosol_0] + Glycerol-3-phosphate [cytosol_0]
   Genes: PP_2548
   Note: PROTEIN_ASSOCIATION:PP_2548

35. NADP transhydrogenase periplasm, EC 1.6.1.1
   2 H+ [extracellular_0] + NADP [cytosol_0] + NADH [cytosol_0] ⇌ 2 H+ [cytosol_0] + NADPH [cytosol_0] + NAD [cytosol_0]
   Genes: ((PP_0156 or PP_5747) and PP_0155) or PP_2151
   Note: PROTEIN_ASSOCIATION:(((PP_0156 or PP_5747) and PP_0155) or PP_2151)

36. nonpolar amino acid transporting ATPase, EC 3.6.3.22
   ATP [cytosol_0] + H2O [cytosol_0] + L-Leucine [extracellular_0] → H+ [cytosol_0] + ADP [cytosol_0] + Phosphate [cytosol_0] + L-Leucine [cytosol_0]
   Genes: (PP_1137 or PP_4863) or PP_4867 or (PP_4865 or PP_1139 or PP_2750) or (PP_1138 or PP_4864) or (PP_2749 or PP_4866 or PP_2768 or PP_1140) or PP_1141
   Note: PROTEIN_ASSOCIATION:((PP_1137 or PP_4863) or PP_4867 or (PP_4865 or PP_1139 or PP_2750) or (PP_1138 or PP_4864) or (PP_2749 or PP_4866 or PP_2768 or PP_1140) or PP_1141)

37. TRANS RXNBWI 115637cemaizeexpLEU
   H+ [extracellular_0] + L-Leucine [extracellular_0] ⇌ H+ [cytosol_0] + L-Leucine [cytosol_0]
   Genes: PP_4184
   Note: PROTEIN_ASSOCIATION:PP_4184

38. oligopeptide transporting ATPase, EC 3.6.3.23, 3.A.1.5.-
   ATP [cytosol_0] + H2O [cytosol_0] + Cys-Gly [extracellular_0] → H+ [cytosol_0] + ADP [cytosol_0] + Phosphate [cytosol_0] + Cys-Gly [cytosol_0]
   Genes: (PP_0885 or PP_0884 or PP_0882) or PP_4458
   Note: PROTEIN_ASSOCIATION:((PP_0885 or PP_0884 or PP_0882) or PP_4458)

39. transport of r 3 hydroxybutanoate extraorganism cytosolpassive
   (R)-3-Hydroxybutanoate [extracellular_0] ⇌ (R)-3-Hydroxybutanoate [cytosol_0]
   Genes: PP_3074
   Note: PROTEIN_ASSOCIATION:PP_3074

40. TRANS RXN 173ce
   NH3 [extracellular_0] ⇌ NH3 [cytosol_0]
   Genes: PP_5233 or PP_2106
   Note: PROTEIN_ASSOCIATION:(PP_5233 or PP_2106)

41. arginineornithine antiporter periplasm
   Ornithine [cytosol_0] + L-Arginine [extracellular_0] ⇌ L-Arginine [cytosol_0] + Ornithine [extracellular_0]
   Genes: PP_1002 or PP_1003
   Note: PROTEIN_ASSOCIATION:(PP_1002 or PP_1003)

42. TRANS RXNBWI 115637cemaizeexpARG
   H+ [extracellular_0] + L-Arginine [extracellular_0] ⇌ H+ [cytosol_0] + L-Arginine [cytosol_0]
   Genes: PP_3727
   Note: PROTEIN_ASSOCIATION:PP_3727

43. hexanesulfonate transport via ABC system
   ATP [cytosol_0] + H2O [cytosol_0] + hexanesulfonate [extracellular_0] → H+ [cytosol_0] + ADP [cytosol_0] + Phosphate [cytosol_0] + hexanesulfonate [cytosol_0]
   Genes: unknown gene and (PP_3528 or PP_0237) and unknown gene
   Note: PROTEIN_ASSOCIATION:(Unknown and (PP_3528 or PP_0237) and Unknown)

44. NMN permease periplasm
   Nicotinamide ribonucleotide [extracellular_0] ⇌ Nicotinamide ribonucleotide [cytosol_0]
   Genes: PP_2860
   Note: PROTEIN_ASSOCIATION:PP_2860

45. oligopeptide transporting ATPase, EC 3.6.3.23, 3.A.1.5.-
   ATP [cytosol_0] + H2O [cytosol_0] + Gly-Met [extracellular_0] → H+ [cytosol_0] + ADP [cytosol_0] + Phosphate [cytosol_0] + Gly-Met [cytosol_0]
   Genes: (PP_0882 or PP_0885 or PP_0884) or PP_4458
   Note: PROTEIN_ASSOCIATION:((PP_0882 or PP_0885 or PP_0884) or PP_4458)

46. phosphate transporting ATPase, EC 3.6.3.27, 3.A.1.7.-, 7.3.2.1
   ATP [cytosol_0] + H2O [cytosol_0] + Phosphate [extracellular_0] ⇌ H+ [cytosol_0] + ADP [cytosol_0] + 2 Phosphate [cytosol_0]
   Genes: (PP_2656 or PP_5329) and (PP_2658 or PP_5327) and (PP_5328 or PP_2657) and (PP_2659 or PP_5326)
   Note: PROTEIN_ASSOCIATION:((PP_2656 or PP_5329) and (PP_2658 or PP_5327) and (PP_5328 or PP_2657) and (PP_2659 or PP_5326))

47. Proline specific permease
   H+ [extracellular_0] + GABA [extracellular_0] ⇌ H+ [cytosol_0] + GABA [cytosol_0]
   Genes: PP_2911 or PP_0284 or PP_4106 or PP_4756 or PP_2543 or PP_4407
   Note: PROTEIN_ASSOCIATION:(PP_2911 or PP_0284 or PP_4106 or PP_4756 or PP_2543 or PP_4407)

48. nonpolar amino acid transporting ATPase, EC 3.6.3.22
   ATP [cytosol_0] + H2O [cytosol_0] + L-Methionine [extracellular_0] → H+ [cytosol_0] + ADP [cytosol_0] + Phosphate [cytosol_0] + L-Methionine [cytosol_0]
   Genes: (PP_0113 or PP_0219) and PP_4927 and (PP_5165 or PP_0221 or PP_0112)
   Note: PROTEIN_ASSOCIATION:((PP_0113 or PP_0219) and PP_4927 and (PP_5165 or PP_0221 or PP_0112))

49. cytochrome oxidase bo3 ubiquinol 8 25 protons
   2.5 H+ [cytosol_0] + 0.5 O2 [cytosol_0] + Ubiquinol-8 [cytosol_0] → 2.5 H+ [extracellular_0] + H2O [cytosol_0] + Ubiquinone-8 [cytosol_0]
   Genes: PP_0812 or PP_0814 or PP_0815 or PP_0813 or (PP_4651 and (PP_4650 or PP_3338)) or (unknown gene and PP_4193 and unknown genes and PP_1317 and unknown genes
   Note: PROTEIN_ASSOCIATION:(PP_0812 or PP_0814 or PP_0815 or PP_0813 or (PP_4651 and (PP_4650 or PP_3338)) or (Unknown and PP_4193 and Unknown and Unknown and Unknown) or (Unknown and Unknown and Unknown and Unknown and Unknown and PP_1317 and Unknown and Unknown and Unknown and Unknown))

50. Hexadecanoate transport via proton symport
   H+ [extracellular_0] + Palmitate [extracellular_0] ⇌ H+ [cytosol_0] + Palmitate [cytosol_0]
   Genes: PP_1689
   Note: PROTEIN_ASSOCIATION:PP_1689

51. oligopeptide transporting ATPase, EC 3.6.3.23, 3.A.1.5.-
   ATP [cytosol_0] + H2O [cytosol_0] + ala-L-asp-L [extracellular_0] → H+ [cytosol_0] + ADP [cytosol_0] + Phosphate [cytosol_0] + ala-L-asp-L [cytosol_0]
   Genes: (PP_0884 or PP_0885 or PP_0882) or PP_4458
   Note: PROTEIN_ASSOCIATION:((PP_0884 or PP_0885 or PP_0882) or PP_4458)

52. TRANS RXNBWI 115637cemaizeexpILE
   H+ [extracellular_0] + L-Isoleucine [extracellular_0] ⇌ H+ [cytosol_0] + L-Isoleucine [cytosol_0]
   Genes: PP_4184
   Note: PROTEIN_ASSOCIATION:PP_4184

53. ethanesulfonate transport via ABC system
   ATP [cytosol_0] + H2O [cytosol_0] + ethanesulfonate [extracellular_0] → H+ [cytosol_0] + ADP [cytosol_0] + Phosphate [cytosol_0] + ethanesulfonate [cytosol_0]
   Genes: unknown gene and (PP_3528 or PP_0237) and unknown gene
   Note: PROTEIN_ASSOCIATION:(Unknown and (PP_3528 or PP_0237) and Unknown)

54. ATP phosphohydrolase taurine importing, EC 3.6.3.36, 3.A.1.17.-
   ATP [cytosol_0] + H2O [cytosol_0] + Taurine [extracellular_0] → H+ [cytosol_0] + ADP [cytosol_0] + Phosphate [cytosol_0] + Taurine [cytosol_0]
   Genes: unknown genes and (PP_3528 or PP_0237)) or (PP_0171 or PP_0232) or (PP_0170 or PP_0233) or (PP_0172 or PP_0231)
   Note: PROTEIN_ASSOCIATION:((Unknown and Unknown and (PP_3528 or PP_0237)) or (PP_0171 or PP_0232) or (PP_0170 or PP_0233) or (PP_0172 or PP_0231))

55. Gly Phe ABC transporters, EC 3.A.1.5.-
   ATP [cytosol_0] + H2O [cytosol_0] + Gly-Phe [extracellular_0] → H+ [cytosol_0] + ADP [cytosol_0] + Phosphate [cytosol_0] + Gly-Phe [cytosol_0]
   Genes: (PP_0884 or PP_0885 or PP_0882) or PP_4458
   Note: PROTEIN_ASSOCIATION:((PP_0884 or PP_0885 or PP_0882) or PP_4458)

56. D serine transport via proton symport, EC 2.A.3.1.-
   H+ [extracellular_0] + D-Serine [extracellular_0] ⇌ H+ [cytosol_0] + D-Serine [cytosol_0]
   Genes: PP_4840
   Note: PROTEIN_ASSOCIATION:PP_4840

57. spermidine transport via ABC system, EC 3.6.3.31
   ATP [cytosol_0] + H2O [cytosol_0] + Spermidine [extracellular_0] → H+ [cytosol_0] + ADP [cytosol_0] + Phosphate [cytosol_0] + Spermidine [cytosol_0]
   Genes: PP_5178 and PP_5179 and PP_5177 and unknown genes
   Note: PROTEIN_ASSOCIATION:(PP_5178 and PP_5179 and PP_5177 and Unknown and Unknown and Unknown and Unknown)

58. TRANS RXNBWI 115637cemaizeexpSER, EC 2.A.42.-.-
   H+ [extracellular_0] + L-Serine [extracellular_0] ⇌ H+ [cytosol_0] + L-Serine [cytosol_0]
   Genes: PP_4840 or PP_3589
   Note: PROTEIN_ASSOCIATION:(PP_4840 or PP_3589)

59. D methionine transport via ABC system, EC 7.4.2.j
   ATP [cytosol_0] + H2O [cytosol_0] + D-Methionine [extracellular_0] → H+ [cytosol_0] + ADP [cytosol_0] + Phosphate [cytosol_0] + D-Methionine [cytosol_0]
   Genes: (PP_0219 or PP_0113) and (PP_0221 or PP_0112 or PP_5165) and PP_4927
   Note: PROTEIN_ASSOCIATION:((PP_0219 or PP_0113) and (PP_0221 or PP_0112 or PP_5165) and PP_4927)

60. formate dehydrogenase quinone 8 2 protons, EC 1.2.2.1
   3 H+ [cytosol_0] + Ubiquinone-8 [cytosol_0] + Formate [cytosol_0] → 2 H+ [extracellular_0] + CO2 [cytosol_0] + Ubiquinol-8 [cytosol_0]
   Genes: unknown genes and PP_0489 and PP_0490 and unknown genes and PP_0491
   Note: PROTEIN_ASSOCIATION:(Unknown and Unknown and PP_0489 and PP_0490 and Unknown and Unknown and PP_0491)

61. TRANS RXNBWI 115637cemaizeexpL ALPHA ALANINE
   H+ [extracellular_0] + L-Alanine [extracellular_0] ⇌ H+ [cytosol_0] + L-Alanine [cytosol_0]
   Genes: PP_0496
   Note: PROTEIN_ASSOCIATION:PP_0496

62. Gly Cys ABC transporters, EC 3.A.1.5.-
   ATP [cytosol_0] + H2O [cytosol_0] + Gly-Cys [extracellular_0] → H+ [cytosol_0] + ADP [cytosol_0] + Phosphate [cytosol_0] + Gly-Cys [cytosol_0]
   Genes: (PP_0885 or PP_0884 or PP_0882) or PP_4458
   Note: PROTEIN_ASSOCIATION:((PP_0885 or PP_0884 or PP_0882) or PP_4458)

63. putrescine transport via ABC system, EC 3.6.3.31
   ATP [cytosol_0] + H2O [cytosol_0] + Putrescine [extracellular_0] → H+ [cytosol_0] + ADP [cytosol_0] + Phosphate [cytosol_0] + Putrescine [cytosol_0]
   Genes: unknown genes and PP_5177 and PP_5178 and PP_5179
   Note: PROTEIN_ASSOCIATION:(Unknown and Unknown and Unknown and Unknown and PP_5177 and PP_5178 and PP_5179)

64. D glucuronate transport via proton symport reversible, EC 2.A.1.14.-
   H+ [extracellular_0] + Glucuronate [extracellular_0] ⇌ H+ [cytosol_0] + Glucuronate [cytosol_0]
   Genes: PP_1710
   Note: PROTEIN_ASSOCIATION:PP_1710

65. TRANS RXN 206ce, EC 2.A.40.-.-
   H+ [extracellular_0] + XAN [extracellular_0] ⇌ H+ [cytosol_0] + XAN [cytosol_0]
   Genes: PP_4290
   Note: PROTEIN_ASSOCIATION:PP_4290

66. NADH dehydrogenase ubiquinone 8 35 protons, EC 1.6.5.3
   4.5 H+ [cytosol_0] + NADH [cytosol_0] + Ubiquinone-8 [cytosol_0] ⇌ 3.5 H+ [extracellular_0] + NAD [cytosol_0] + Ubiquinol-8 [cytosol_0]
   Genes: PP_4128 and PP_4131 and PP_4121 and PP_4127 and PP_4126 and PP_4124 and PP_4122 and PP_4130 and PP_4119 and PP_4125 and PP_4120 and PP_4123 and PP_4121 and PP_4129
   Note: PROTEIN_ASSOCIATION:(PP_4128 and PP_4131 and PP_4121 and PP_4127 and PP_4126 and PP_4124 and PP_4122 and PP_4130 and PP_4119 and PP_4125 and PP_4120 and PP_4123 and PP_4121 and PP_4129)

67. oligopeptide transporting ATPase, EC 3.6.3.23, 3.A.1.5.-
   ATP [cytosol_0] + H2O [cytosol_0] + Gly-Gln [extracellular_0] → H+ [cytosol_0] + ADP [cytosol_0] + Phosphate [cytosol_0] + Gly-Gln [cytosol_0]
   Genes: (PP_0882 or PP_0884 or PP_0885) or PP_4458
   Note: PROTEIN_ASSOCIATION:((PP_0882 or PP_0884 or PP_0885) or PP_4458)

68. allantoin transport in via proton symport
   H+ [extracellular_0] + Allantoin [extracellular_0] ⇌ H+ [cytosol_0] + Allantoin [cytosol_0]
   Genes: PP_4035 or PP_0709
   Note: PROTEIN_ASSOCIATION:(PP_4035 or PP_0709)